One subsystem of AGORA2 Klebsiella pneumoniae UHKPC48, a genome-scale metabolic model of Klebsiella pneumoniae UHKPC48, version 2.01: 36 reactions and 56 genes.
Reactions are grouped by the subsystem they have in other AGORA2 strains.

- 2-Hydroxy-3-keto-5-methylthiopentenyl-1-phosphate => 2,3-diketo-5-methylthio-1-phosphopentane in the cytoplasm. 2-Hydroxy-3-keto-5-methylthiopentenyl-1-phosphate isomerase (EC 5.3.2.5), encoded by HK51_RS01055. MetaNetX MNXR20759.
- 2,3-diketo-5-methylthio-1-phosphopentane + H2O => 1,2-Dihydroxy-5-(Methylthio)Pent-1-En-3-One + H+ + phosphate in the cytoplasm. Acireductone Synthase (Homo Sapiens), encoded by HK51_RS01055. MetaNetX MNXR71471.
- 1,2-Dihydroxy-5-(Methylthio)Pent-1-En-3-One + O2 => 2-keto-4-methylthiobutyrate + Formate + H+ in the cytoplasm. Acireductone Dixoygenase 1 (Homo Sapiens), encoded by HK51_RS01050 or WP_002894357.1. MetaNetX MNXR81721.
- 2-keto-4-methylthiobutyrate + L-glutamate => 2-Oxoglutarate + L-methionine in the cytoplasm. 2-keto-4-methylthiobutyrate transamination (EC 2.6.1.5, 2.6.1.57), encoded by HK51_RS01060. KEGG R07396; MetaNetX MNXR95923.
- 2-Oxoglutarate + L-cysteine <=> L-glutamate + 3-mercaptopyruvate in the cytoplasm. Cysteine Transaminase (EC 2.6.1.1, 2.6.1.3), encoded by WP_002883310.1. KEGG R00896; MetaNetX MNXR96990.
- 3-mercaptopyruvate + Sulfite => Pyruvate + thiosulfate(2-) in the cytoplasm. 3-Mercaptopyruvate:Cyanide Sulfurtransferase (EC 2.8.1.2), encoded by WP_002895580.1 or HK51_RS11670. Rhea 21743; KEGG R03105.
- 3-Sulfolactate <=> H+ + Pyruvate + Sulfite in the cytoplasm. 3-sulfolactate bisulfite-lyase, encoded by HK51_RS09315 or WP_002907764.1.
- O-Acetyl-L-serine + Reduced thioredoxin + thiosulfate(2-) <=> Acetate + L-cysteine + H+ + Sulfite + Oxidized thioredoxin in the cytoplasm. cysteine synthase (Thiosulfate) (EC 2.5.1.47), encoded by WP_002891871.1 or HK51_RS11440. MetaNetX MNXR82091.
- L-cysteine + H2O => Hydrogen sulfide + Ammonium + Pyruvate in the cytoplasm. Cysteine Desulfhydrase (EC 4.4.1.1), encoded by HK51_RS23535 or HK51_RS23445 or WP_004149836.1 or WP_004150915.1 or WP_002882943.1. MetaNetX MNXR82085.
- O-Acetyl-L-serine + Hydrogen sulfide => Acetate + L-cysteine + H+ in the cytoplasm. cysteine synthase (EC 2.5.1.47), encoded by 1284801.3.3173_5.peg or 1284801.3.3182_7.peg or 1284801.3.4434_7.peg or 1284801.3.680_8.peg. MetaNetX MNXR30965.
- O-Acetyl-L-homoserine + L-cysteine => Acetate + L-cystathionine + H+ in the cytoplasm. O-Acetyl-L-homoserine succinate-lyase (adding cysteine) (EC 2.5.1.48), encoded by 1284801.3.545.peg. MetaNetX MNXR79604.
- L-cystathionine + H2O => 2-Oxobutanoate + L-cysteine + Ammonium in the cytoplasm. Cystathionine G-Lyase (EC 4.4.1.1), encoded by HK51_RS23535. Rhea 14008; KEGG R01001; MetaNetX MNXR97012.
- H2O + O-Succinyl-L-homoserine <=> 2-Oxobutanoate + H+ + Ammonium + Succinate in the cytoplasm. O-succinylhomoserine lyase (elimination), reversible (EC 4.2.99.9), encoded by HK51_RS24190. MetaNetX MNXR84197.
- L-cysteine + O-Succinyl-L-homoserine <=> L-cystathionine + H+ + Succinate in the cytoplasm. O-succinylhomoserine lyase reversible (EC 4.2.99.9), encoded by HK51_RS24190. MetaNetX MNXR15065.
- L-cystathionine + H2O => L-homocysteine + Ammonium + Pyruvate in the cytoplasm. cystathionine b-lyase (EC 4.4.1.8), encoded by WP_002882943.1 or WP_004150915.1 or WP_004149836.1 or HK51_RS23445. MetaNetX MNXR93712.
- S-Adenosyl-L-homocysteine + H2O <=> Adenosine + L-homocysteine in the cytoplasm. Adenosylhomocysteinase (EC 3.3.1.1), encoded by WP_004151492.1 or HK51_RS26255 or WP_002890202.1 or WP_002893884.1 or HK51_RS05750. MetaNetX MNXR578.
- L-homocysteine + L-serine => L-cystathionine + H2O in the cytoplasm. Cystathionine Beta-Synthase (EC 4.2.1.22), encoded by 1284801.3.3173_5.peg or 1284801.3.3182_7.peg or 1284801.3.4434_7.peg or 1284801.3.680_8.peg. Rhea 10115; KEGG R01290; MetaNetX MNXR97019.
- S-Adenosyl-L-methionine + L-homocysteine => S-Adenosyl-L-homocysteine + H+ + L-methionine in the cytoplasm. homocysteine S-methyltransferase (EC 2.1.1.10), encoded by 1284801.3.5033.peg. MetaNetX MNXR2929.
- 5 Methyltetrahydropteroyltri L glutamate + S-Adenosyl-L-homocysteine + H+ <=> S-Adenosyl-L-methionine + Tetrahydropteroyltri L glutamate in the cytoplasm. Methyltransferase (EC 2.1.1.-), encoded by WP_002909005.1 or HK51_RS04090 or HK51_RS15245. MetaNetX MNXR29256.
- S-Adenosyl-L-methionine + (S)-Coclaurine <=> S-Adenosyl-L-homocysteine + H+ + (S)-N-Methylcoclaurine in the cytoplasm. S-adenosyl-L-methionine:(S)-coclaurine-N-methyltransferase, encoded by HK51_RS18790 or WP_004151628.1.
- S-Adenosyl-L-homocysteine + H2O <=> Adenine + S-Ribosyl-L-homocysteine in the cytoplasm. S-adenosylhomocysteine nucleosidase reversible (EC 3.2.2.9), encoded by HK51_RS12905 and HK51_RS12905. MetaNetX MNXR579.
- S-Ribosyl-L-homocysteine => 4,5-dihydroxy-2,3-pentanedione + L-homocysteine in the cytoplasm. S-ribosylhomocysteine cleavage enzyme (EC 4.4.1.21), encoded by WP_002914351.1 or HK51_RS18830. MetaNetX MNXR4623.
- L-homocysteine + S-Methyl-L-methionine => H+ + 2 L-methionine in the cytoplasm. Homocysteine Methyltransferase (EC 2.1.1.10), encoded by HK51_RS02345 or WP_004144601.1. MetaNetX MNXR2930.
- ATP + H2O + L-methionine => S-Adenosyl-L-methionine + phosphate + Diphosphate in the cytoplasm. Methionine Adenosyltransferase (EC 2.5.1.6), encoded by HK51_RS06430. Rhea 21083; KEGG R00177; MetaNetX MNXR101407.
- 3 S-Adenosyl-L-methionine <=> 3 5-Methylthioadenosine + 4 H+ + Nicotianamine in the cytoplasm. S-adenosyl-L-methionine:S-adenosyl-L-methionine 3-amino-3-carboxypropyltransferase, encoded by WP_002891871.1 or HK51_RS11440.
- H2O + L-methionine => 2-Oxobutanoate + Methanethiol + Ammonium in the cytoplasm. methionine g lyase (EC 4.4.1.11), encoded by HK51_RS01540. MetaNetX MNXR83302.
- L-methionine <=> 2-Aminobut-2-enoate + Methanethiol in the cytoplasm. L-methionine methanethiol-lyase, encoded by HK51_RS01540.
- L-Methionine Sulfoxide + Reduced thioredoxin <=> H2O + L-methionine + Oxidized thioredoxin in the cytoplasm. L-methionine-S-oxide reductase, reversible (EC 1.8.4.13, 1.8.4.14), encoded by HK51_RS13735. MetaNetX MNXR83306.
- 5-Methyltetrahydrofolate + L-homocysteine => H+ + L-methionine + 5,6,7,8-Tetrahydrofolate in the cytoplasm. Methionine Synthase (EC 2.1.1.13), encoded by 1284801.3.2220.peg. Rhea 11175; KEGG R00946; MetaNetX MNXR101481.
- 5 Methyltetrahydropteroyltri L glutamate + L-homocysteine => L-methionine + Tetrahydropteroyltri L glutamate in the cytoplasm. 5 methyltetrahydropteroyltriglutamate homocysteine S methyltransferase (EC 2.1.1.14), encoded by 1284801.3.2398_18.peg or 1284801.3.2510_20.peg or 1284801.3.4677_18.peg. MetaNetX MNXR7613.
- 3-Mercaptolactate + NAD+ <=> H+ + 3-mercaptopyruvate + NADH in the cytoplasm. 3-Mercaptolactate:NAD+ Oxidoreductase (EC 1.1.1.27), encoded by HK51_RS04140 or HK51_RS14620 or HK51_RS10500 or WP_002904491.1. MetaNetX MNXR69411.
- hydrogen cyanide + 3-mercaptopyruvate => H+ + Pyruvate + thiocyanate in the cytoplasm. 3-Mercaptopyruvate Sulfurtransferase (EC 2.8.1.2), encoded by HK51_RS11670 or WP_002895580.1. KEGG R03106; MetaNetX MNXR101422.
- L-homoserine + Succinyl-CoA => CoA + O-Succinyl-L-homoserine in the cytoplasm. homoserine O-succinyltransferase (EC 2.3.1.46), encoded by 1284801.3.2225.peg. MetaNetX MNXR3051.
- Phosphoadenosine phosphosulfate + Reduced thioredoxin => 2 H+ + adenosine 3,5-bismonophosphate(4-) + Sulfite + Oxidized thioredoxin in the cytoplasm. RE3009C, encoded by (unknown gene and HK51_RS07630) or WP_016197684.1 or WP_016197771.1. MetaNetX MNXR83571.
- Acetyl-CoA + L-serine => O-Acetyl-L-serine + CoA in the cytoplasm. Serine acetyltransferase (EC 2.3.1.30), encoded by 1284801.3.3363_1.peg. MetaNetX MNXR4808.
- L-serine => Ammonium + Pyruvate in the cytoplasm. L-Serine Ammonia-Lyase Ec:4.3.1.17, encoded by (HK51_RS01995 or HK51_RS07525) and (HK51_RS07525 or HK51_RS01995). MetaNetX MNXR84190.

Subsystem: Methionine and cysteine metabolism